Microbial metabolism in diverse environments - Rhizobium rhizogenes K84 (part 2 of 3)
KEGG pathway ara01120
Organism: Rhizobium rhizogenes K84 (Prokaryotes > Bacteria > Alphaproteobacteria > Rhizobium)
The steps and any description are KEGG's general ones. This genome's genes are matched to them by orthology.

Further reactions
- Maleic acid <=> Fumarate (R01087, EC 5.2.1.1). Catalysed by maleate isomerase: Arad_7303, Arad_8559.
- (2R)-3-Sulfolactate <=> 3-Sulfopyruvate. (2R)-3-Sulfolactate + NAD+ <=> 3-Sulfopyruvate + NADH + H+ (R07136, EC 1.1.1.37). Catalysed by malate dehydrogenase: mdh.
- D-Galactonate <=> 2-Dehydro-3-deoxy-D-galactonate. D-Galactonate <=> 2-Dehydro-3-deoxy-D-galactonate + H2O (R03033, EC 4.2.1.6). Catalysed by galactonate dehydratase: dgoA (Arad_4061), dgoA (Arad_8617).
- L-Aspartate <=> 4-Phospho-L-aspartate. ATP + L-Aspartate <=> ADP + 4-Phospho-L-aspartate (R00480, EC 2.7.2.4). Catalysed by aspartate kinase: lysC (Arad_4131).
- 4-Phospho-L-aspartate <=> L-Aspartate 4-semialdehyde. L-Aspartate 4-semialdehyde + Orthophosphate + NADP+ <=> 4-Phospho-L-aspartate + NADPH + H+ (R02291, EC 1.2.1.11). Catalysed by aspartate-semialdehyde dehydrogenase: asd (Arad_4918).
- 2,3-Dihydroxy-p-cumate <=> 2-Hydroxy-3-carboxy-6-oxo-7-methylocta-2,4-dienoate. 2,3-Dihydroxy-p-cumate + Oxygen <=> 2-Hydroxy-3-carboxy-6-oxo-7-methylocta-2,4-dienoate (R05248, EC 1.13.11.-). Catalysed by 2,3-dihydroxy-p-cumate/2,3-dihydroxybenzoate 3,4-dioxygenase: Arad_7267, Arad_7268.
- 2-Hydroxy-3-carboxy-6-oxo-7-methylocta-2,4-dienoate <=> 2-Hydroxy-6-oxo-7-methylocta-2,4-dienoate. 2-Hydroxy-3-carboxy-6-oxo-7-methylocta-2,4-dienoate <=> 2-Hydroxy-6-oxo-7-methylocta-2,4-dienoate + CO2 (R05377, EC 4.1.1.-). Catalysed by HCOMODA/2-hydroxy-3-carboxy-muconic semialdehyde decarboxylase: Arad_7270.
- Trimethylamine <=> 2-(Methylthio)ethanesulfonate. Trimethylamine + Coenzyme M <=> 2-(Methylthio)ethanesulfonate + Dimethylamine (R09124, EC 2.1.1.250). Catalysed by trimethylamine---corrinoid protein Co-methyltransferase: Arad_2818, Arad_3336.
- S,S-Dimethyl-beta-propiothetin <=> Dimethyl sulfide + Acrylic acid (R02574, EC 4.4.1.3). Catalysed by dimethylpropiothetin dethiomethylase: Arad_2796.
- 3-Oxopropanoate <=> Acetyl-CoA. 3-Oxopropanoate + CoA + NAD+ <=> Acetyl-CoA + CO2 + NADH + H+ (R00705, EC 1.2.1.18, 1.2.1.27). Catalysed by malonate-semialdehyde dehydrogenase (acetylating) / methylmalonate-semialdehyde dehydrogenase: mmsA (Arad_0974).
- 3-Oxopropanoate <=> Acetyl-CoA. 3-Oxopropanoate + CoA + NADP+ <=> Acetyl-CoA + CO2 + NADPH + H+ (R00706, EC 1.2.1.18). Catalysed by malonate-semialdehyde dehydrogenase (acetylating) / methylmalonate-semialdehyde dehydrogenase: mmsA.
- Oxaloacetate <=> Phosphoenolpyruvate. ATP + Oxaloacetate <=> ADP + Phosphoenolpyruvate + CO2 (R00341, EC 4.1.1.49). Catalysed by phosphoenolpyruvate carboxykinase (ATP): pckA (Arad_0047).
- Sulfate <=> Adenylyl sulfate. ATP + Sulfate <=> Diphosphate + Adenylyl sulfate (R00529, EC 2.7.7.4). Catalysed by sulfate adenylyltransferase subunit 1: cysN (Arad_1342); sulfate adenylyltransferase subunit 2: cysD (Arad_1343).
- 3'-Phosphoadenylyl sulfate <=> Sulfite. Thioredoxin + 3'-Phosphoadenylyl sulfate <=> Thioredoxin disulfide + Sulfite + Adenosine 3',5'-bisphosphate (R02021, EC 1.8.4.8). Catalysed by phosphoadenosine phosphosulfate reductase: cysH (Arad_1345).
- Sulfite <=> Hydrogen sulfide. Hydrogen sulfide + 3 NADP+ + 3 H2O <=> Sulfite + 3 NADPH + 3 H+ (R00858, EC 1.8.1.2). Catalysed by sulfite reductase (NADPH) hemoprotein beta-component: cysI (Arad_2279).
- 3-(Methylthio)propanoyl-CoA <=> 3-(Methylthio)acryloyl-CoA. 3-(Methylthio)propanoyl-CoA + Acceptor <=> 3-(Methylthio)acryloyl-CoA + Reduced acceptor (R11130, EC 1.3.99.41). Catalysed by 3-(methylsulfanyl)propanoyl-CoA dehydrogenase: acd1 (Arad_0813), Arad_1187.
- Acetaldehyde <=> Acetate. Acetaldehyde + NAD+ + H2O <=> Acetate + NADH + H+ (R00710, EC 1.2.1.3). Catalysed by aldehyde dehydrogenase (NAD+): Arad_12216, Arad_4484, Arad_8238, Arad_9168.
- Acetaldehyde <=> Acetate. Acetaldehyde + NADP+ + H2O <=> Acetate + NADPH + H+ (R00711, EC 1.2.1.-). Catalysed by aldehyde dehydrogenase: Arad_7039.
- Glycolate <=> Glyoxylate. Glycolate + NADP+ <=> Glyoxylate + NADPH + H+ (R00465, EC 1.1.1.79). Catalysed by glyoxylate/hydroxypyruvate reductase: Arad_0308, Arad_7092, Arad_7363, Arad_9166.
- Glycolate <=> Glyoxylate. Glycolate + Oxygen <=> Glyoxylate + Hydrogen peroxide (R00475, EC 1.1.3.15). Catalysed by glycolate dehydrogenase FAD-linked subunit: glcD (Arad_1035); glycolate dehydrogenase FAD-binding subunit: glcE (Arad_1036); glycolate dehydrogenase iron-sulfur subunit: glcF (Arad_1037).
- Glycolate <=> Glyoxylate. Glycolate + Acceptor <=> Glyoxylate + Reduced acceptor (R00476, EC 1.1.99.14). Catalysed by glycolate dehydrogenase FAD-linked subunit: glcD; glycolate dehydrogenase FAD-binding subunit: glcE; glycolate dehydrogenase iron-sulfur subunit: glcF.
- Glycolate <=> Glyoxylate. Glycolate + NAD+ <=> Glyoxylate + NADH + H+ (R00717, EC 1.1.1.26). Catalysed by glyoxylate reductase: Arad_0205.
- Fumarate + Acetoacetate <=> 4-Fumarylacetoacetate. Acetoacetate + Fumarate <=> 4-Fumarylacetoacetate + H2O (R01364, EC 3.7.1.2). Catalysed by fumarylacetoacetate (FAA) hydrolase: Arad_12310, Arad_8213.
- (S)-Malate <=> Glyoxylate. (S)-Malate + CoA <=> Acetyl-CoA + H2O + Glyoxylate (R00472, EC 2.3.3.9). Catalysed by malate synthase: glcB (Arad_0071).
- Pyruvate <=> Phosphoenolpyruvate. ATP + Pyruvate <=> ADP + Phosphoenolpyruvate (R00200, EC 2.7.1.40). Catalysed by pyruvate kinase: agnE2 (Arad_15026), pyk (Arad_3783).
- 3-Phosphonopyruvate <=> Phosphonoacetaldehyde. 3-Phosphonopyruvate <=> Phosphonoacetaldehyde + CO2 (R04053, EC 4.1.1.82). Catalysed by phosphonopyruvate decarboxylase: Arad_7868.
- Pyruvate <=> Acetyl-CoA. Pyruvate + CoA + NAD+ <=> Acetyl-CoA + CO2 + NADH + H+ (R00209, EC 1.2.1.104). Catalysed by pyruvate dehydrogenase E1 component subunit alpha: pdhA1 (Arad_2246); pyruvate dehydrogenase E1 component subunit beta: pdhA2 (Arad_2247); dihydrolipoyl dehydrogenase: lpdA (Arad_2251), lpdA (Arad_4324); pyruvate dehydrogenase E2 component (dihydrolipoyllysine-residue acetyltransferase): Arad_2249.
- Pyruvate + Succinate semialdehyde <=> 2,4-Dihydroxyhept-2-enedioate. Succinate semialdehyde + Pyruvate <=> 2,4-Dihydroxyhept-2-enedioate (R01647, EC 4.1.2.52). Catalysed by 4-hydroxy-2-oxoheptanedioate aldolase: Arad_0101, Arad_8653.
- Succinate semialdehyde <=> Succinate. Succinate semialdehyde + NAD+ + H2O <=> Succinate + NADH + H+ (R00713, EC 1.2.1.16). Catalysed by succinate-semialdehyde dehydrogenase / glutarate-semialdehyde dehydrogenase: gabDch, Arad_12156, Arad_7566, gabDf1.
- Succinate semialdehyde <=> Succinate. Succinate semialdehyde + NADP+ + H2O <=> Succinate + NADPH + H+ (R00714, EC 1.2.1.16, 1.2.1.79). Catalysed by succinate-semialdehyde dehydrogenase / glutarate-semialdehyde dehydrogenase: gabDch, Arad_12156, Arad_7566, gabDf1.
- (S)-3-Hydroxybutanoyl-CoA <=> Acetoacetyl-CoA. (S)-3-Hydroxybutanoyl-CoA + NADP+ <=> Acetoacetyl-CoA + NADPH + H+ (R01976, EC 1.1.1.157). Catalysed by 3-hydroxybutyryl-CoA dehydrogenase: hbdA.
- 2-Hydroxymuconate semialdehyde <=> 3-Carboxy-2-hydroxymuconate semialdehyde. 2-Hydroxymuconate semialdehyde + CO2 <=> 3-Carboxy-2-hydroxymuconate semialdehyde (R02763, EC 4.1.1.-). Catalysed by HCOMODA/2-hydroxy-3-carboxy-muconic semialdehyde decarboxylase: Arad_7270.
- 4-Methylcatechol <=> 3-Methyl-cis,cis-hexadienedioate. 4-Methylcatechol + Oxygen <=> 3-Methyl-cis,cis-hexadienedioate (R05299, EC 1.13.11.1). Catalysed by catechol 1,2-dioxygenase: catA.
- 3-Methyl-cis,cis-hexadienedioate <=> 3-Methylmuconolactone (R09229, EC 5.5.1.1). Catalysed by muconate cycloisomerase: Arad_12213.
- L-Glutamate <=> L-Glutamine. 2 L-Glutamate + NADP+ <=> L-Glutamine + 2-Oxoglutarate + NADPH + H+ (R00114, EC 1.4.1.13). Catalysed by glutamate synthase (NADPH) large chain: gltB; glutamate synthase (NADPH) small chain: gltD.
- L-Glutamate <=> 2-Oxoglutarate. L-Glutamate + NAD+ + H2O <=> 2-Oxoglutarate + Ammonia + NADH + H+ (R00243, EC 1.4.1.2). Catalysed by glutamate dehydrogenase: Arad_4924.
- 2-Oxoglutarate <=> Succinyl-CoA. 2-Oxoglutarate + CoA + NAD+ <=> Succinyl-CoA + CO2 + NADH + H+ (R08549, EC 1.2.1.105). Catalysed by 2-oxoglutarate dehydrogenase E1 component: sucA (Arad_4332); dihydrolipoyl dehydrogenase: lpdA; 2-oxoglutarate dehydrogenase E2 component (dihydrolipoamide succinyltransferase): sucB (Arad_4330).
- 4-Aminobutanoate <=> Succinate semialdehyde. 4-Aminobutanoate + 2-Oxoglutarate <=> Succinate semialdehyde + L-Glutamate (R01648, EC 2.6.1.19). Catalysed by 4-aminobutyrate aminotransferase: gabT (Arad_0138); 4-aminobutyrate aminotransferase / (S)-3-amino-2-methylpropionate transaminase / 5-aminovalerate transaminase: Arad_4497.
- 4-Aminobutanoate <=> Succinate semialdehyde. 4-Aminobutanoate + Pyruvate <=> Succinate semialdehyde + L-Alanine (R10178, EC 2.6.1.96). Catalysed by 4-aminobutyrate---pyruvate transaminase: bioA (Arad_9339).
- L-Glutamate <=> L-Glutamyl-tRNA(Glu). tRNA(Glu) + L-Glutamate + ATP <=> L-Glutamyl-tRNA(Glu) + Diphosphate + AMP (R05578, EC 6.1.1.17). Catalysed by glutamyl-tRNA synthetase: gltX1 (Arad_3953).
- (S)-4-Amino-5-oxopentanoate <=> 5-Aminolevulinate. 5-Aminolevulinate <=> (S)-4-Amino-5-oxopentanoate (R02272, EC 5.4.3.8). Catalysed by glutamate-1-semialdehyde 2,1-aminomutase: Arad_7833, Arad_8200.
- 5-Aminolevulinate <=> Porphobilinogen. 2 5-Aminolevulinate <=> Porphobilinogen + 2 H2O (R00036, EC 4.2.1.24). Catalysed by porphobilinogen synthase: hemB (Arad_1746).
- Porphobilinogen <=> Hydroxymethylbilane. 4 Porphobilinogen + H2O <=> Hydroxymethylbilane + 4 Ammonia (R00084, EC 2.5.1.61). Catalysed by hydroxymethylbilane synthase: hemC (Arad_4356).
- Hydroxymethylbilane <=> Uroporphyrinogen III. Hydroxymethylbilane <=> Uroporphyrinogen III + H2O (R03165, EC 4.2.1.75). Catalysed by uroporphyrinogen-III synthase: hemD (Arad_4357).
- Uroporphyrinogen III <=> Precorrin 2. 2 S-Adenosyl-L-methionine + Uroporphyrinogen III <=> 2 S-Adenosyl-L-homocysteine + Precorrin 2 (R03194, EC 2.1.1.107). Catalysed by uroporphyrin-III C-methyltransferase / precorrin-2 dehydrogenase / sirohydrochlorin ferrochelatase: cysG (Arad_2277); uroporphyrin-III C-methyltransferase: cobA (Arad_2786).
- Precorrin 2 <=> Sirohydrochlorin. Precorrin 2 + NAD+ <=> Sirohydrochlorin + NADH + H+ (R03947, EC 1.3.1.76). Catalysed by uroporphyrin-III C-methyltransferase / precorrin-2 dehydrogenase / sirohydrochlorin ferrochelatase: cysG.
- Isocitrate <=> Glyoxylate. Isocitrate <=> Succinate + Glyoxylate (R00479, EC 4.1.3.1). Catalysed by isocitrate/methylisocitrate lyase: aceA.
- 3-Phospho-D-glycerate <=> 3-Phosphonooxypyruvate. 3-Phospho-D-glycerate + NAD+ <=> 3-Phosphonooxypyruvate + NADH + H+ (R01513, EC 1.1.1.95). Catalysed by D-3-phosphoglycerate dehydrogenase / 2-oxoglutarate reductase: serA (Arad_0100), serA (Arad_10005), serA (Arad_3664), serA (Arad_7972).
- Glycerone phosphate <=> Methylglyoxal. Glycerone phosphate <=> Methylglyoxal + Orthophosphate (R01016, EC 4.2.3.3). Catalysed by methylglyoxal synthase: mgsA (Arad_0298).
- D-Fructose 6-phosphate <=> D-Erythrose 4-phosphate. D-Fructose 6-phosphate + Orthophosphate <=> Acetyl phosphate + D-Erythrose 4-phosphate + H2O (R00761, EC 4.1.2.22). Catalysed by xylulose-5-phosphate/fructose-6-phosphate phosphoketolase: Arad_7568.
- D-Fructose 6-phosphate <=> D-Fructose 1,6-bisphosphate. Diphosphate + D-Fructose 6-phosphate <=> Orthophosphate + D-Fructose 1,6-bisphosphate (R00764, EC 2.7.1.90). Catalysed by diphosphate-dependent phosphofructokinase: pfk (Arad_3013).
- D-Ribose 5-phosphate <=> 5-Phospho-alpha-D-ribose 1-diphosphate. ATP + D-Ribose 5-phosphate <=> AMP + 5-Phospho-alpha-D-ribose 1-diphosphate (R01049, EC 2.7.6.1). Catalysed by ribose-phosphate pyrophosphokinase: prsAch (Arad_3185).
- L-Lysine <=> N6-Hydroxy-L-lysine. L-Lysine + Oxygen + NADPH + H+ <=> N6-Hydroxy-L-lysine + NADP+ + H2O (R00448, EC 1.14.13.59). Catalysed by lysine N6-hydroxylase: vbsO (Arad_8229).
- N6-Hydroxy-L-lysine <=> N6-Acetyl-N6-hydroxy-L-lysine. Acetyl-CoA + N6-Hydroxy-L-lysine <=> CoA + N6-Acetyl-N6-hydroxy-L-lysine (R03168, EC 2.3.1.102). Catalysed by acetyl CoA:N6-hydroxylysine acetyl transferase: vbsA (Arad_8231).
- D-Lysine <=> 6-Amino-2-oxohexanoate. D-Lysine + 2-Oxo acid <=> 6-Amino-2-oxohexanoate + D-Amino acid (R02851, EC 2.6.1.21). Catalysed by D-alanine transaminase: dat (Arad_2269), dat (Arad_7091).
- L-Serine <=> O-Acetyl-L-serine. L-Serine + Acetyl-CoA <=> O-Acetyl-L-serine + CoA (R00586, EC 2.3.1.30). Catalysed by serine O-acetyltransferase: cysE (Arad_12452), cysE1 (Arad_2206), cysE2 (Arad_3906).
- Hydrogen sulfide + O-Acetyl-L-serine <=> Acetate + L-Cysteine. O-Acetyl-L-serine + Hydrogen sulfide <=> L-Cysteine + Acetate (R00897, EC 2.5.1.47). Catalysed by cysteine synthase: cysK1 (Arad_0552), Arad_12357, Arad_12456, cysK2 (Arad_2081).
- L-Serine <=> 5,10-Methylenetetrahydromethanopterin. L-Serine + 5,6,7,8-Tetrahydromethanopterin <=> 5,10-Methylenetetrahydromethanopterin + Glycine + H2O (R09099, EC 2.1.2.1). Catalysed by glycine hydroxymethyltransferase: glyA.
- 2-Phospho-D-glycerate <=> 3-Phospho-D-glycerate (R01518, EC 5.4.2.11). Catalysed by 2,3-bisphosphoglycerate-dependent phosphoglycerate mutase: gpmA (Arad_0294), Arad_9475.
- alpha-D-Glucose 6-phosphate <=> beta-D-Fructose 6-phosphate (R02740, EC 5.3.1.9). Catalysed by glucose-6-phosphate isomerase: pgi.
- Toluate <=> cis-1,2-Dihydroxy-4-methylcyclohexa-3,5-diene-1-carboxylate. Toluate + Oxygen + NADPH + H+ <=> cis-1,2-Dihydroxy-4-methylcyclohexa-3,5-diene-1-carboxylate + NADP+ (R05291, EC 1.14.12.-). Catalysed by benzoate/toluate 1,2-dioxygenase subunit alpha: Arad_12209; benzoate/toluate 1,2-dioxygenase subunit beta: Arad_12208; benzoate/toluate 1,2-dioxygenase reductase component: Arad_12207.
- cis-1,2-Dihydroxy-4-methylcyclohexa-3,5-diene-1-carboxylate <=> 4-Methylcatechol. cis-1,2-Dihydroxy-4-methylcyclohexa-3,5-diene-1-carboxylate + NADP+ <=> 4-Methylcatechol + CO2 + NADPH + H+ (R05293, EC 1.3.1.67). Catalysed by dihydroxycyclohexadiene carboxylate dehydrogenase: Arad_12206.
- Homogentisate <=> 4-Maleylacetoacetate. Homogentisate + Oxygen <=> 4-Maleylacetoacetate (R02519, EC 1.13.11.5). Catalysed by homogentisate 1,2-dioxygenase: hmgA (Arad_8212).
- 4-Maleylacetoacetate <=> 4-Fumarylacetoacetate (R03181, EC 5.2.1.2). Catalysed by maleylacetoacetate isomerase: maiA (Arad_7201), maiA (Arad_8214).
- Benzene-1,2,4-triol <=> 2-Maleylacetate. Benzene-1,2,4-triol + Oxygen <=> 2-Maleylacetate (R03891, EC 1.13.11.37). Catalysed by hydroxyquinol 1,2-dioxygenase: Arad_7159.
- Benzene-1,2,4-triol <=> 3-Hydroxy-cis,cis-muconate. Benzene-1,2,4-triol + Oxygen <=> 3-Hydroxy-cis,cis-muconate (R04061, EC 1.13.11.37). Catalysed by hydroxyquinol 1,2-dioxygenase: Arad_7159.
- 2,5-Dihydroxybenzoate <=> Maleylpyruvate. 2,5-Dihydroxybenzoate + Oxygen <=> Maleylpyruvate (R02656, EC 1.13.11.4). Catalysed by gentisate 1,2-dioxygenase: Arad_7203.
- Maleylpyruvate <=> 3-Fumarylpyruvate (R03868, EC 5.2.1.4). Catalysed by maleylpyruvate isomerase: Arad_7204.
- 3-Fumarylpyruvate <=> Fumarate + Pyruvate. 3-Fumarylpyruvate + H2O <=> Fumarate + Pyruvate (R01085, EC 3.7.1.20). Catalysed by fumarylpyruvate hydrolase: Arad_2760, Arad_7200.
- Phenol <=> Catechol. Phenol + Oxygen + NADPH + H+ <=> Catechol + NADP+ + H2O (R00815, EC 1.14.13.7). Catalysed by phenol 2-monooxygenase (NADPH): Arad_7218.
- 3,4-Dihydroxybenzoate <=> 3-Carboxy-cis,cis-muconate. 3,4-Dihydroxybenzoate + Oxygen <=> 3-Carboxy-cis,cis-muconate (R01631, EC 1.13.11.3). Catalysed by protocatechuate 3,4-dioxygenase, alpha subunit: pcaG (Arad_9504); protocatechuate 3,4-dioxygenase, beta subunit: pcaH (Arad_9503).
- Formate <=> CO2. Formate + NAD+ <=> H+ + CO2 + NADH (R00519, EC 1.17.1.9). Catalysed by formate dehydrogenase major subunit: fdhA (Arad_4285); formate dehydrogenase iron-sulfur subunit: fdsB (Arad_4286); formate dehydrogenase subunit delta: fdsD (Arad_4282); formate dehydrogenase subunit gamma: fdsG (Arad_4287).
- 4-Hydroxybenzoate <=> 3,4-Dihydroxybenzoate. 4-Hydroxybenzoate + Oxygen + NADPH + H+ <=> 3,4-Dihydroxybenzoate + NADP+ + H2O (R01298, EC 1.14.13.2). Catalysed by p-hydroxybenzoate 3-monooxygenase: pobA (Arad_9498).
- 2,3-Dihydroxybenzoate <=> 3-Carboxy-2-hydroxymuconate semialdehyde. 2,3-Dihydroxybenzoate + Oxygen <=> 3-Carboxy-2-hydroxymuconate semialdehyde (R01507, EC 1.13.11.14). Catalysed by 2,3-dihydroxy-p-cumate/2,3-dihydroxybenzoate 3,4-dioxygenase: Arad_7267, Arad_7268.
- Benzoate <=> (1R,6S)-1,6-Dihydroxycyclohexa-2,4-diene-1-carboxylate. Benzoate + NADPH + H+ + Oxygen <=> (1R,6S)-1,6-Dihydroxycyclohexa-2,4-diene-1-carboxylate + NADP+ (R05622, EC 1.14.12.10). Catalysed by benzoate/toluate 1,2-dioxygenase subunit alpha: Arad_12209; benzoate/toluate 1,2-dioxygenase subunit beta: Arad_12208; benzoate/toluate 1,2-dioxygenase reductase component: Arad_12207.
- 2,3-Dihydroxytoluene <=> 2-Hydroxy-6-keto-2,4-heptadienoate. 2,3-Dihydroxytoluene + Oxygen <=> 2-Hydroxy-6-keto-2,4-heptadienoate (R04089, EC 1.13.11.2). Catalysed by catechol 2,3-dioxygenase: Arad_12314; catechol 2,3-dioxygenase: Arad_12239, Arad_1461.
- 6-Hydroxynicotinate <=> 6-Oxo-1,4,5,6-tetrahydronicotinate. 6-Hydroxynicotinate + Reduced ferredoxin <=> 6-Oxo-1,4,5,6-tetrahydronicotinate + Oxidized ferredoxin (R03164, EC 1.3.7.1). Catalysed by 6-hydroxynicotinate reductase: Arad_8284.
- Formaldehyde <=> Formate. Formaldehyde + NAD+ + H2O <=> Formate + NADH + H+ (R00604, EC 1.2.1.46). Catalysed by glutathione-independent formaldehyde dehydrogenase: Arad_8050.
- S-(Hydroxymethyl)glutathione <=> S-Formylglutathione. S-(Hydroxymethyl)glutathione + NAD+ <=> S-Formylglutathione + NADH + H+ (R06983, EC 1.1.1.284). Catalysed by S-(hydroxymethyl)glutathione dehydrogenase / alcohol dehydrogenase: Arad_2510.
- S-Formylglutathione <=> Formate. S-Formylglutathione + H2O <=> Formate + Glutathione (R00527, EC 3.1.2.12). Catalysed by S-formylglutathione hydrolase: fghA (Arad_2513).
- Methylamine <=> N-Methyl-L-glutamate. Methylamine + L-Glutamate <=> Ammonia + N-Methyl-L-glutamate (R01586, EC 2.1.1.21). Catalysed by methylamine---glutamate N-methyltransferase subunit A: glxB (Arad_8362); methylamine---glutamate N-methyltransferase subunit B: glxC (Arad_8364); methylamine---glutamate N-methyltransferase subunit C: glxD (Arad_8365).
- N-Methyl-L-glutamate <=> Formaldehyde. N-Methyl-L-glutamate + Acceptor + H2O <=> L-Glutamate + Formaldehyde + Reduced acceptor (R00609, EC 1.5.99.5). Catalysed by methylglutamate dehydrogenase subunit A: soxBe (Arad_3496), soxBe (Arad_8358); methylglutamate dehydrogenase subunit B: soxDe (Arad_3494), soxDe (Arad_8357); methylglutamate dehydrogenase subunit C: soxAe (Arad_3493), soxAe (Arad_8356); methylglutamate dehydrogenase subunit D: soxGe (Arad_8355).
- 3-Cresol <=> 2,3-Dihydroxytoluene. 3-Cresol + Oxygen + NADPH + H+ <=> 2,3-Dihydroxytoluene + NADP+ + H2O (R03566, EC 1.14.13.7). Catalysed by phenol 2-monooxygenase (NADPH): Arad_7218.
- D-Gluconic acid <=> 6-Phospho-D-gluconate. ATP + D-Gluconic acid <=> ADP + 6-Phospho-D-gluconate (R01737, EC 2.7.1.12). Catalysed by gluconokinase: gntK (Arad_0989).
- L-Aspartate 4-semialdehyde <=> (2S,4S)-4-Hydroxy-2,3,4,5-tetrahydrodipicolinate. L-Aspartate 4-semialdehyde + Pyruvate <=> (2S,4S)-4-Hydroxy-2,3,4,5-tetrahydrodipicolinate + H2O (R10147, EC 4.3.3.7). Catalysed by 4-hydroxy-tetrahydrodipicolinate synthase: dapAch2 (Arad_1582), dapA (Arad_2030), dapAch1 (Arad_7124), dapAch2 (Arad_7654), dapAf2 (Arad_7746), dapAf3 (Arad_8142), dapAb (Arad_8792), dapA (Arad_9608), dapAch1 (Arad_9769), dapAf1 (Arad_9781).
- 3-Hydroxypimeloyl-CoA <=> 3-Oxopimeloyl-CoA. 3-Hydroxypimeloyl-CoA + NAD+ <=> 3-Oxopimeloyl-CoA + NADH + H+ (R05305, EC 1.1.1.35). Catalysed by 3-hydroxyacyl-CoA dehydrogenase / enoyl-CoA hydratase / 3-hydroxybutyryl-CoA epimerase: fadB2.
- Xanthine <=> Urate. Xanthine + NAD+ + H2O <=> Urate + NADH + H+ (R02103, EC 1.17.1.4). Catalysed by xanthine dehydrogenase YagR molybdenum-binding subunit: Arad_4584, Arad_7431; xanthine dehydrogenase YagS FAD-binding subunit: Arad_4585, Arad_7432; xanthine dehydrogenase small subunit: xdhA (Arad_3312); xanthine dehydrogenase large subunit: xdhB (Arad_3313); xanthine dehydrogenase YagT iron-sulfur-binding subunit: xdhA (Arad_4586), Arad_7433.
- 5-Hydroxyisourate <=> 5-Hydroxy-2-oxo-4-ureido-2,5-dihydro-1H-imidazole-5-carboxylate. 5-Hydroxyisourate + H2O <=> 5-Hydroxy-2-oxo-4-ureido-2,5-dihydro-1H-imidazole-5-carboxylate (R06601, EC 3.5.2.17). Catalysed by 5-hydroxyisourate hydrolase: Arad_3324.
- (S)-Allantoin <=> Allantoate. (S)-Allantoin + H2O <=> Allantoate (R02425, EC 3.5.2.5). Catalysed by allantoinase: Arad_0591; allantoinase: Arad_3330.
- Urea <=> HCO3- + Ammonia. Urea + 2 H2O <=> HCO3- + 2 Ammonia (R13420, EC 3.5.1.5). Catalysed by urease subunit alpha: ureC (Arad_3467); urease subunit beta: ureB (Arad_3470); urease subunit gamma: ureA (Arad_3472).
- Ammonia <=> L-Glutamine. ATP + L-Glutamate + Ammonia <=> ADP + Orthophosphate + L-Glutamine (R00253, EC 6.3.1.2). Catalysed by glutamine synthetase: glnII (Arad_0799), glnA1 (Arad_0947), Arad_1528, glnA2 (Arad_2372), glnA3 (Arad_3043), glnT (Arad_8367).
- (S)-Ureidoglycine <=> (S)-Ureidoglycolate. (S)-Ureidoglycine + H2O <=> (S)-Ureidoglycolate + Ammonia (R05554, EC 3.5.3.26). Catalysed by (S)-ureidoglycine aminohydrolase: Arad_7142.
- (S)-Allantoin <=> (R)(-)-Allantoin (R03925, EC 5.1.99.3). Catalysed by allantoin racemase: Arad_8561, Arad_9078.
- Urate <=> 5-Hydroxyisourate. Urate + NADH + H+ + Oxygen <=> 5-Hydroxyisourate + NAD+ + H2O (R09514, EC 1.14.13.113). Catalysed by FAD-dependent urate hydroxylase: Arad_14232, Arad_7954, Arad_9888.
- Acrylic acid <=> Acrylamide. Acrylic acid + Ammonia <=> Acrylamide + H2O (R05551, EC 3.5.1.4). Catalysed by amidase: Arad_7352, Arad_8302, Arad_8842.
- Acrylamide <=> Acrylonitrile. Acrylamide <=> Acrylonitrile + H2O (R05379, EC 4.2.1.84). Catalysed by nitrile hydratase subunit alpha: nthA (Arad_2890); nitrile hydratase subunit beta: nthB (Arad_2889).
- 3'-Phosphoadenylyl sulfate <=> Adenylyl sulfate. 3'-Phosphoadenylyl sulfate + H2O <=> Adenylyl sulfate + Orthophosphate (R00508, EC 3.1.3.7). Catalysed by 3'(2'), 5'-bisphosphate nucleotidase: pssB (Arad_3497).
- O-Succinyl-L-homoserine + Hydrogen sulfide <=> L-Homocysteine + Succinate (R01288, EC 2.5.1.-). Catalysed by O-succinylhomoserine sulfhydrylase: metZ (Arad_0780).
- 3-Oxoadipate <=> 2-Maleylacetate. 3-Oxoadipate + NAD+ <=> 2-Maleylacetate + NADH + H+ (R02988, EC 1.3.1.32). Catalysed by maleylacetate reductase: Arad_7158.
- 3-Oxoadipate <=> 2-Maleylacetate. 3-Oxoadipate + NADP+ <=> 2-Maleylacetate + NADPH + H+ (R02989, EC 1.3.1.32). Catalysed by maleylacetate reductase: Arad_7158.
- 3-Oxoadipate <=> 3-Oxoadipyl-CoA. Succinyl-CoA + 3-Oxoadipate <=> Succinate + 3-Oxoadipyl-CoA (R02990, EC 2.8.3.6). Catalysed by 3-oxoadipate CoA-transferase, alpha subunit: pcaI (Arad_9494); 3-oxoadipate CoA-transferase, beta subunit: pcaJ (Arad_9491).
- Thiosulfate <=> Sulfite. Thiosulfate + Cyanide ion <=> Sulfite + Thiocyanate (R01931, EC 2.8.1.1). Catalysed by thiosulfate/3-mercaptopyruvate sulfurtransferase: sseA (Arad_2078).
- Parapyruvate <=> Pyruvate. Parapyruvate <=> 2 Pyruvate (R00008, EC 4.1.3.17). Catalysed by 4-hydroxy-4-methyl-2-oxoglutarate aldolase: ligK (Arad_2915), Arad_7233, Arad_7357, menG (Arad_7492).
- D-Glucose 1-phosphate <=> UDP-glucose. UTP + D-Glucose 1-phosphate <=> Diphosphate + UDP-glucose (R00289, EC 2.7.7.9). Catalysed by UTP--glucose-1-phosphate uridylyltransferase: exoN (Arad_3829), exoN (Arad_9577).
- UDP-glucose <=> UDP-glucuronate. UDP-glucose + H2O + 2 NAD+ <=> UDP-glucuronate + 2 NADH + 2 H+ (R00286, EC 1.1.1.22). Catalysed by UDPglucose 6-dehydrogenase: rkpK (Arad_3519), rkpK (Arad_7616).
- 4-Carboxy-4-hydroxy-2-oxoadipate <=> Pyruvate + Oxaloacetate. 4-Carboxy-4-hydroxy-2-oxoadipate <=> Oxaloacetate + Pyruvate (R00350, EC 4.1.3.17). Catalysed by 4-hydroxy-4-methyl-2-oxoglutarate aldolase: ligK, Arad_7233, Arad_7357, menG.
- O-Phospho-L-serine <=> L-Serine. O-Phospho-L-serine + H2O <=> L-Serine + Orthophosphate (R00582, EC 3.1.3.3). Catalysed by phosphoserine phosphatase: serB (Arad_2903).
- Ethanol <=> Acetaldehyde. Ethanol + NADP+ <=> Acetaldehyde + NADPH + H+ (R00746, EC 1.1.1.2). Catalysed by alcohol dehydrogenase (NADP+): adh (Arad_2869).
- Ethanol <=> Acetaldehyde. Ethanol + NAD+ <=> Acetaldehyde + NADH + H+ (R00754, EC 1.1.1.1). Catalysed by alcohol dehydrogenase: Arad_1406; S-(hydroxymethyl)glutathione dehydrogenase / alcohol dehydrogenase: Arad_2510; alcohol dehydrogenase, propanol-preferring: adhA2 (Arad_7565).
- D-Fructose 1-phosphate <=> Glycerone phosphate. D-Fructose 1-phosphate <=> Glycerone phosphate + D-Glyceraldehyde (R02568, EC 4.1.2.13). Catalysed by fructose-bisphosphate aldolase, class I: fbaB; fructose-bisphosphate aldolase, class II: Arad_7471; fructose-bisphosphate aldolase, class I: Arad_8983.
- alpha-D-Glucose <=> beta-D-Glucose (R01602, EC 5.1.3.3). Catalysed by aldose 1-epimerase: galM (Arad_14113), galM (Arad_4648).
- D-Glucono-1,5-lactone <=> D-Gluconic acid. D-Glucono-1,5-lactone + H2O <=> D-Gluconic acid (R01519, EC 3.1.1.17). Catalysed by gluconolactonase: Arad_0839, Arad_12347, Arad_8419, Arad_9676.
- beta-D-Glucose <=> beta-D-Glucose 6-phosphate. ATP + beta-D-Glucose <=> ADP + beta-D-Glucose 6-phosphate (R01600, EC 2.7.1.2). Catalysed by glucokinase: glk (Arad_0297); glucokinase: Arad_9637.
- alpha-D-Glucose <=> alpha-D-Glucose 6-phosphate. ATP + alpha-D-Glucose <=> ADP + alpha-D-Glucose 6-phosphate (R01786, EC 2.7.1.2). Catalysed by glucokinase: glk; glucokinase: Arad_9637.
- D-Glucose 1-phosphate <=> alpha-D-Glucose 6-phosphate (R00959, EC 5.4.2.2). Catalysed by phosphoglucomutase: pgm (Arad_3873).
- Butanal <=> Butanoyl-CoA. Butanal + CoA + NAD+ <=> Butanoyl-CoA + NADH + H+ (R01172, EC 1.2.1.10). Catalysed by acetaldehyde dehydrogenase: Arad_7256.
- myo-Inositol <=> 2,4,6/3,5-Pentahydroxycyclohexanone. myo-Inositol + NAD+ <=> 2,4,6/3,5-Pentahydroxycyclohexanone + NADH + H+ (R01183, EC 1.1.1.18). Catalysed by myo-inositol 2-dehydrogenase / D-chiro-inositol 1-dehydrogenase: idhA (Arad_0103), Arad_0116, idhA (Arad_3362), idhA (Arad_8534).
- 2,4,6/3,5-Pentahydroxycyclohexanone <=> 3D-3,5/4-Trihydroxycyclohexane-1,2-dione. 2,4,6/3,5-Pentahydroxycyclohexanone <=> 3D-3,5/4-Trihydroxycyclohexane-1,2-dione + H2O (R02782, EC 4.2.1.44). Catalysed by inosose dehydratase: iolE (Arad_0106), iolE (Arad_1557), Arad_3958, Arad_9632.
- 3D-3,5/4-Trihydroxycyclohexane-1,2-dione <=> 5-Deoxy-D-glucuronate. 3D-3,5/4-Trihydroxycyclohexane-1,2-dione + H2O <=> 5-Deoxy-D-glucuronate (R08603, EC 3.7.1.22). Catalysed by 3D-(3,5/4)-trihydroxycyclohexane-1,2-dione acylhydrolase (decyclizing): iolD (Arad_0105), iolD (Arad_1558).
- 5-Deoxy-D-glucuronate <=> 2-Deoxy-5-keto-D-gluconic acid (R08503, EC 5.3.1.30). Catalysed by 5-deoxy-glucuronate isomerase: iolB (Arad_1555).
- 2-Deoxy-5-keto-D-gluconic acid <=> 2-Deoxy-5-keto-D-gluconic acid 6-phosphate. 2-Deoxy-5-keto-D-gluconic acid + ATP <=> 2-Deoxy-5-keto-D-gluconic acid 6-phosphate + ADP (R05661, EC 2.7.1.92). Catalysed by 5-dehydro-2-deoxygluconokinase: iolC (Arad_1559).
- Benzoyl phosphate <=> Benzoate. Benzoyl phosphate + H2O <=> Benzoate + Orthophosphate (R01421, EC 3.6.1.7). Catalysed by acylphosphatase: Arad_9917.
- Pyridoxine <=> Pyridoxal. Pyridoxine + NADP+ <=> Pyridoxal + NADPH + H+ (R01708, EC 1.1.1.65). Catalysed by pyridoxine 4-dehydrogenase: Arad_0567, Arad_0725.
